One subsystem of SRR9274680.asm1 (Gibbons-Lab/2021_microbiome_course_data), a genome-scale metabolic model of an organism or community that the file does not name: 11 reactions and 15 genes.
The model file names no subsystems; reactions are grouped by the subsystem or pathway that their identifiers have in BiGG, VMH, KEGG or MetaCyc, so a group may be only a fragment of its pathway.

1. (S)-alpha-hydroxyglutarate dehydrogenase, EC 1.1.1.272, 1.1.1.399
   (S)-2-Hydroxyglutarate + NAD+ <=> 2-Oxoglutarate + H+ + NADH  (cytosol)
   Genes: k141_45_22

2. Glycerate kinase, EC 2.7.1.165, 2.7.1.31
   ATP + (R)-Glycerate => D-Glycerate 2-phosphate + ADP + H+  (cytosol)
   Genes: k141_35_56

3. Homoserine dehydrogenase  NADH   irreversible, EC 1.1.1.3
   L-Aspartate 4-semialdehyde + H+ + NADH => L-Homoserine + NAD+  (cytosol)
   Genes: k141_20_19

4. Phosphoglycerate dehydrogenase, EC 1.1.1.95
   3-Phospho-D-glycerate + NAD+ => 3-Phosphohydroxypyruvate + H+ + NADH  (cytosol)
   Genes: k141_18_48 or k141_45_22 or k141_65_2 or (k141_45_22 and k141_65_2)

5. Phosphoserine transaminase, EC 2.6.1.52
   3-Phosphohydroxypyruvate + L-Glutamate => 2-Oxoglutarate + O-Phospho-L-serine  (cytosol)
   Genes: k141_65_96

6. Phosphoserine phosphatase (L-serine), EC 3.1.3.3
   H2O + O-Phospho-L-serine => Phosphate + L-Serine  (cytosol)
   Genes: k141_18_106 or k141_41_112 or (k141_18_106 and k141_69_22)

7. Glycine hydroxymethyltransferase, reversible, EC 2.1.2.1
   L-Serine + 5,6,7,8-Tetrahydrofolate <=> Glycine + H2O + 5,10-Methylenetetrahydrofolate  (cytosol)
   Genes: k141_85_46

8. L-serine deaminase, EC 4.3.1.15, 4.3.1.17, 4.3.1.19
   L-Serine => Ammonium + Pyruvate  (cytosol)
   Genes: k141_49_14 or k141_62_8

9. Sarcosine oxidase, EC 1.5.3.1
   H2O + O2 + Sarcosine => Formaldehyde + Glycine + Hydrogen peroxide  (cytosol)

10. D-serine deaminase, EC 4.3.1.18
   D-Serine => Ammonium + Pyruvate  (cytosol)
   Genes: k141_62_8

11. L-threonine dehydrogenase, EC 1.1.1.103
   NAD+ + L-Threonine => L-2-Amino-3-oxobutanoate + H+ + NADH  (cytosol)
   Genes: k141_65_110 or k141_65_13 or k141_65_9

Subsystem: Glycine and Serine Metabolism